SRR9275121.asm1 (Gibbons-Lab/2021_microbiome_course_data): Tyrosine, Tryptophan, and Phenylalanine Metabolism
Organism: an organism or community that the file does not name
20 reactions and 22 genes.
The model file names no subsystems; reactions are grouped by the subsystem or pathway that their identifiers have in BiGG, VMH, KEGG or MetaCyc, so a group may be only a fragment of its pathway.

1. 3-deoxy-D-arabino-heptulosonate 7-phosphate synthetase (DDPA), EC 2.5.1.54
   D-Erythrose 4-phosphate + H2O + Phosphoenolpyruvate => 2-Dehydro-3-deoxy-D-arabino-heptonate 7-phosphate + Phosphate  (cytosol)
   Genes: k141_51_116 or k141_51_117

2. 3-dehydroquinate synthase (DHQS), EC 4.2.3.4
   2-Dehydro-3-deoxy-D-arabino-heptonate 7-phosphate => 3-Dehydroquinate + Phosphate  (cytosol)
   Genes: k141_23_27

3. 3-dehydroquinate dehydratase, irreversible (DHQTi), EC 4.2.1.10
   3-Dehydroquinate => 3-Dehydroshikimate + H2O  (cytosol)
   Genes: k141_23_27 or k141_23_28 or k141_37_76

4. Shikimate dehydrogenase (SHK3Dr), EC 1.1.1.25, 1.1.1.282
   3-Dehydroshikimate + H+ + NADPH <=> NADP+ + Shikimate  (cytosol)
   Genes: k141_23_27 or k141_34_38

5. Shikimate kinase (SHKK), EC 2.7.1.71
   ATP + Shikimate => ADP + H+ + Shikimate 5-phosphate  (cytosol)
   Genes: k141_23_27

6. 3-phosphoshikimate 1-carboxyvinyltransferase (PSCVT), EC 2.5.1.19
   Phosphoenolpyruvate + Shikimate 5-phosphate <=> 5-O-(1-Carboxyvinyl)-3-phosphoshikimate + Phosphate  (cytosol)
   Genes: k141_23_27 or k141_23_6 or k141_25_100

7. Chorismate synthase (CHORS), EC 4.2.3.5
   5-O-(1-Carboxyvinyl)-3-phosphoshikimate => Chorismate + Phosphate  (cytosol)
   Genes: k141_23_26

8. Anthranilate synthase (ANS), EC 4.1.3.27
   Chorismate + L-Glutamine => Anthranilate + L-Glutamate + H+ + Pyruvate  (cytosol)
   Genes: k141_23_115 or k141_51_354 or (k141_23_115 and k141_25_55) or (k141_23_115 and k141_51_354)

9. Anthranilate phosphoribosyltransferase (ANPRT), EC 2.4.2.18
   Anthranilate + 5-Phospho-alpha-D-ribose 1-diphosphate => Diphosphate + N-(5-Phospho-D-ribosyl)anthranilate  (cytosol)
   Genes: k141_23_115 or k141_25_55 or k141_51_354

10. Phosphoribosylanthranilate isomerase (irreversible) (PRAIi), EC 5.3.1.24
   N-(5-Phospho-D-ribosyl)anthranilate => 1-(2-Carboxyphenylamino)-1-deoxy-D-ribulose 5-phosphate  (cytosol)
   Genes: k141_25_165

11. Indole-3-glycerol-phosphate synthase (IGPS), EC 4.1.1.48
   1-(2-Carboxyphenylamino)-1-deoxy-D-ribulose 5-phosphate + H+ => C'-(3-Indolyl)-glycerol 3-phosphate + CO2 + H2O  (cytosol)
   Genes: k141_23_116 or k141_51_354

12. Tryptophan synthase (indoleglycerol phosphate) (TRPS1), EC 4.2.1.20
   C'-(3-Indolyl)-glycerol 3-phosphate + L-Serine => Glyceraldehyde 3-phosphate + H2O + L-Tryptophan  (cytosol)
   Genes: k141_23_116 or k141_23_117 or (k141_23_116 and k141_23_117)

13. Tryptophan synthase (indoleglycerol phosphate) (TRPS3), EC 4.1.2.8, 4.2.1.20
   C'-(3-Indolyl)-glycerol 3-phosphate => Glyceraldehyde 3-phosphate + Indole  (cytosol)
   Genes: k141_23_116 or k141_23_117 or (k141_23_116 and k141_23_117)

14. Tryptophan synthase (indole) (TRPS2), EC 4.2.1.122, 4.2.1.20
   Indole + L-Serine => H2O + L-Tryptophan  (cytosol)
   Genes: k141_23_116 or (k141_23_116 and k141_23_117)

15. Phenylalanine transaminase (PHETA1), EC 2.6.1.1, 2.6.1.5, 2.6.1.57, 2.6.1.9
   2-Oxoglutarate + L-Phenylalanine <=> L-Glutamate + Phenylpyruvate  (cytosol)
   Genes: k141_25_169 or k141_34_45 or k141_50_34 or k141_51_145 or k141_51_194

16. Tyrosine transaminase (TYRTA), EC 2.6.1.1, 2.6.1.5, 2.6.1.57, 2.6.1.9
   2-Oxoglutarate + L-Tyrosine <=> 3-(4-Hydroxyphenyl)pyruvate + L-Glutamate  (cytosol)
   Genes: k141_25_169 or k141_34_45 or k141_50_34 or k141_51_145 or k141_51_194

17. Tyrosine transaminase  irreversible (TYRTAi), EC 2.6.1.1, 2.6.1.5, 2.6.1.57, 2.6.1.9
   3-(4-Hydroxyphenyl)pyruvate + L-Glutamate => 2-Oxoglutarate + L-Tyrosine  (cytosol)
   Genes: k141_51_145

18. Chorismate mutase (CHORM), EC 5.4.99.5
   Chorismate => Prephenate  (cytosol)
   Genes: k141_37_63

19. Prephenate dehydrogenase (PPND), EC 1.3.1.12
   NAD+ + Prephenate => 3-(4-Hydroxyphenyl)pyruvate + CO2 + NADH  (cytosol)
   Genes: k141_25_100 or k141_37_63

20. Prephenate dehydratase (PPNDH), EC 4.2.1.51, 4.2.1.91
   H+ + Prephenate => CO2 + H2O + Phenylpyruvate  (cytosol)
   Genes: k141_25_101